Phospholipid Biosynthesis CL(16:1(9Z)/15:0cycw5/16:1(9Z)/16:0) (SMP0001467, PW001452)

Organism: Escherichia coli
Category: Metabolic

Description:
Phospholipids are membrane components in E. coli. The major phospholipids of E. coli are phosphatidylethanolamine, phosphatidylglycerol, and cardiolipin. All phospholipids contain sn-glycerol-3-phosphate esterified with fatty acids at the sn-1 and sn-2 positions. The reaction starts from a glycerone phosphate (dihydroxyacetone phosphate) produced in glycolysis. The glycerone phosphate is transformed into an sn-glycerol 3-phosphate (glycerol 3 phosphate) by NADPH-driven glycerol-3-phosphate dehydrogenase. sn-Glycerol 3-phosphate is transformed to a 1-acyl-sn-glycerol 3-phosphate (lysophosphatidic acid). This can be achieved by an sn-glycerol-3-phosphate acyltransferase that interacts either with a long-chain acyl-CoA or with an acyl-[acp]. The 1-acyl-sn-glycerol 3-phosphate is transformed into a 1,2-diacyl-sn-glycerol 3-phosphate (phosphatidic acid) through a 1-acylglycerol-3-phosphate O-acyltransferase. This compound is then converted into a CPD-diacylglycerol through a CTP phosphatidate cytididyltransferase. CPD-diacylglycerol can be transformed either into an L-1-phosphatidylserine or an L-1-phosphatidylglycerol-phosphate through a phosphatidylserine synthase or a phosphatidylglycerophosphate synthase, respectively. The L-1-phosphatidylserine transforms into L-1-phosphatidylethanolamine through a phosphatidylserine decarboxylase. On the other hand, L-1-phosphatidylglycerol-phosphate gets transformed into an L-1-phosphatidyl-glycerol through a phosphatidylglycerophosphatase. These 2 products combine to produce a cardiolipin and an ethanolamine. The L-1 phosphatidyl-glycerol can also interact with cardiolipin synthase resulting in a glycerol and a cardiolipin.

Proteins:
1-acyl-sn-glycerol-3-phosphate acyltransferase (plsC, P26647); Cardiolipin synthase (clsA, P0A6H8); Glycerol-3-phosphate dehydrogenase [NAD(P)+] (gpsA, P0A6S7); Phosphatidylglycerophosphatase A (pgpA, P18200); CDP-diacylglycerol--serine O-phosphatidyltransferase (pssA, P23830); Putative cardiolipin synthase ybhO (clsB, P0AA84); Acyl carrier protein (acpP, P0A6A8); Glycerol-3-phosphate acyltransferase (plsB, P0A7A7); CDP-diacylglycerol--glycerol-3-phosphate 3-phosphatidyltransferase (pgsA, P0ABF8); cardiolipin synthase c (clsC, P75919); Phosphatidate cytidylyltransferase (cdsA, P0ABG1); Phosphatidylserine decarboxylase proenzyme (psd, P0A8K1); Phosphatidylglycerophosphatase B (pgpB, P0A924)

Metabolites:
CDP-DG(19:1(9Z)/18:1(9Z)); CL(16:1(9Z)/15:0cyclo/16:1(9Z)/16:0); CL(16:1(9Z)/16:1(9Z)/16:1(9Z)/16:1(9Z)); Carbon dioxide; Coenzyme A; Cytidine monophosphate; Cytidine triphosphate; DG(19:1(9Z)/18:1(9Z)/0:0); Dihydroxyacetone phosphate; Ethanolamine; Glycerol; Glycerol 3-phosphate; Hydrogen Ion; L-Serine; LPA(18:1(9Z)/0:0); NADP; NADPH; Octadecenoyl-CoA (N-C18:1CoA); PE(15:0/16:0); PG(16:1(9Z)/16:1(9Z)); PGP(16:1(9Z)/16:1(9Z)); PGP(18:1(9Z)/18:1(9Z)); PS(16:0/16:0); PS(19:iso/18:1(9Z)); Phosphate; Pyrophosphate; Stearoyl-CoA; Water

Steps:
1. Dihydroxyacetone phosphate + Hydrogen Ion + NADPH => NADP + Glycerol 3-phosphate; catalysed by glycerol-3-phosphate dehydrogenase (aerobic) (gpsA); EC 1.1.1.94
2. Acyl carrier protein (acpP) + Glycerol 3-phosphate => Acyl carrier protein (acpP) + LPA(18:1(9Z)/0:0); catalysed by Glycerol-3-phosphate acyltransferase (plsB)
3. LPA(18:1(9Z)/0:0) + Stearoyl-CoA => Coenzyme A + DG(19:1(9Z)/18:1(9Z)/0:0); catalysed by 1-acyl-sn-glycerol-3-phosphate acyltransferase (plsC)
4. Cytidine triphosphate + Hydrogen Ion + DG(19:1(9Z)/18:1(9Z)/0:0) => CDP-DG(19:1(9Z)/18:1(9Z)) + Pyrophosphate; catalysed by Phosphatidate cytidylyltransferase (cdsA)
5. CDP-DG(19:1(9Z)/18:1(9Z)) + Glycerol 3-phosphate => Cytidine monophosphate + Hydrogen Ion + PGP(18:1(9Z)/18:1(9Z)); catalysed by CDP-diacylglycerol--glycerol-3-phosphate 3-phosphatidyltransferase (pgsA)
6. CDP-DG(19:1(9Z)/18:1(9Z)) + L-Serine => Cytidine monophosphate + Hydrogen Ion + PS(19:iso/18:1(9Z)); catalysed by CDP-diacylglycerol--serine O-phosphatidyltransferase (pssA)
7. Acyl carrier protein (acpP) + LPA(18:1(9Z)/0:0) => Acyl carrier protein (acpP) + DG(19:1(9Z)/18:1(9Z)/0:0); catalysed by 1-acyl-sn-glycerol-3-phosphate acyltransferase (plsC)
8. Octadecenoyl-CoA (N-C18:1CoA) + Glycerol 3-phosphate => Coenzyme A + LPA(18:1(9Z)/0:0); catalysed by Glycerol-3-phosphate acyltransferase (plsB)
9. Hydrogen Ion + PS(16:0/16:0) => Carbon dioxide + PE(15:0/16:0); catalysed by Phosphatidylserine decarboxylase proenzyme (psd)
10. PGP(16:1(9Z)/16:1(9Z)) + Water => PG(16:1(9Z)/16:1(9Z)) + Phosphate; catalysed by phosphatidylglycerophosphatase (pgpB, pgpA)
11. 2 PG(16:1(9Z)/16:1(9Z)) => Glycerol + CL(16:1(9Z)/16:1(9Z)/16:1(9Z)/16:1(9Z)); catalysed by cardiolipin synthase (clsB, clsA)
12. PG(16:1(9Z)/16:1(9Z)) + PE(15:0/16:0) => Ethanolamine + CL(16:1(9Z)/15:0cyclo/16:1(9Z)/16:0); catalysed by cardiolipin synthase c (clsC)

Linked pathways:
glycolysis and pyruvate dehydrogenase (SMP00807)

References:
PMID 26443744